AGORA2 Acinetobacter baumannii ABNIH1: Vitamin B12 metabolism
Organism: Acinetobacter baumannii ABNIH1
13 reactions and 8 genes.

1. Cobinamide adenyltransferase, EC 2.5.1.17
   ATP + Cobinamide + H+ <=> Adenosyl cobinamide + triphosphate(5-)  (cytosol)

2. Adenosyl cobinamide kinase, EC 2.7.1.156
   Adenosyl cobinamide + ATP => Adenosyl cobinamide phosphate + ADP + H+  (cytosol)
   Genes: ABNIH1_RS27660

3. Adenosyl cobinamide phosphate guanyltransferase, EC 2.7.1.156
   Adenosyl cobinamide phosphate + GTP + H+ => Adenosine-GDP-cobinamide + Diphosphate  (cytosol)
   Genes: 992402.3.1427_35.peg

4. Adenosylcobalamin 5-phosphate synthase, EC 3.1.3.73
   Adenosine-GDP-cobinamide + N1-(alpha-D-ribosyl)-5,6-dimethylbenzimidazole => Adenosylcobalamin + GMP + H+  (cytosol)
   Genes: 992402.3.1431_37.peg

5. Adenosyl cobinamide kinase (GTP), EC 2.7.1.156
   Adenosyl cobinamide + GTP => Adenosyl cobinamide phosphate + GDP + H+  (cytosol)
   Genes: ABNIH1_RS27660

6. Oxygen Independent coproporphyrinogen-III oxidase, EC 1.3.99.22
   2 S-Adenosyl-L-methionine + Coproporphyrinogen III => 2 CO2 + 2 5-Deoxyadenosine + 2 L-methionine + Protoporphyrinogen IX  (cytosol)

7. protoporphyrinogen oxidase (anaerobic), EC 1.3.3.4
   3 Fumarate + Protoporphyrinogen IX => Protoporphyrin + 3 Succinate  (cytosol)

8. cob(I)yrinic acid a,c-diamide adenosyltransferase, EC 2.5.1.17
   ATP + Cob(I)yrinate a,c diamide + H+ => Adenosyl cobyrinate diamide + triphosphate(5-)  (cytosol)
   Genes: 992402.3.60_30.peg

9. alpha-ribazole 5-phosphate phosphatase, EC 3.1.3.-
   N1-(5-Phospho-alpha-D-ribosyl)-5,6-dimethylbenzimidazole + H2O => phosphate + N1-(alpha-D-ribosyl)-5,6-dimethylbenzimidazole  (cytosol)
   Genes: ABNIH1_RS35750 or ABNIH1_RS27670

10. S adenosyl L methionine uroporphyrinogen III C methyltransferase
   S-Adenosyl-L-methionine + Uroporphyrinogen III <=> S-Adenosyl-L-homocysteine + H+ + Precorrin 1  (cytosol)
   Genes: ABNIH1_RS21575

11. S adenosyl L methionine precorrin 1 C methyltransferase
   S-Adenosyl-L-methionine + Precorrin 1 <=> S-Adenosyl-L-homocysteine + dihydrosirohydrochlorin  (cytosol)
   Genes: ABNIH1_RS21575

12. sirohydrochlorin dehydrogenase (NAD), EC 1.3.1.76, 2.1.1.107
   dihydrosirohydrochlorin + NAD+ => H+ + NADH + sirohydrochlorin  (cytosol)
   Genes: 992402.3.211_1_2.peg or 992402.3.211_1_2.peg

13. sirohydrochlorin ferrochelatase, EC 2.1.1.107, 1.3.1.76, 4.99.1.4
   Fe2+ + sirohydrochlorin => 3 H+ + Siroheme  (cytosol)
   Genes: ABNIH1_RS21575